One subsystem of iTO977 (Fxe/biomodels), a genome-scale metabolic model of Saccharomyces cerevisiae S288C: 5 reactions and 6 genes.

1. N-formyl-L-kynurenine amidohydrolase
   N-formyl-L-kynurenine <-> formate_CH2O2 + L-kynurenine_C10H12N2O3  (cytoplasm)
   Genes: BNA7 [YDR428C]

2. N-Formyl-L-kynurenine amidohydrolase
   L-formylkynurenine_C11H12N2O4 <-> formate_CH2O2 + L-kynurenine_C10H12N2O3  (cytoplasm)
   Genes: BNA3 [YJL060W]

3. L-tyrosine N-formyltransferase
   10-formyltetrahydrofolate_C20H23N7O7 + L-tyrosine_C9H11NO3 -> 5,6,7,8-Tetrahydrofolate_C19H23N7O6 + N-Formyl-L-tyrosine_C10H11NO4  (cytoplasm)
   Genes: DIT1 [YDR403W]

4. N-formyltyrosine oxidase
   NADPH_C21H30N7O17P3 + 2 N-Formyl-L-tyrosine_C10H11NO4 -> N,N-bisformyl-dityrosine_C20H20N2O8 + NADP(+)_C21H28N7O17P3  (cytoplasm)
   Genes: DIT2 [YDR402C] and NCP1 [YHR042W]

5. Indole-3-pyruvate decarboxylase
   Indolepyruvate_C11H9NO3 <-> Indole-3-acetaldehyde_C10H9NO + CO2_CO2  (cytoplasm)
   Genes: ARO10 [YDR380W]

Subsystem: Tyrosine, Tryptophan, and Phenylalanine Metabolism